Prokaryote_Universal (emmamglass/reconstructor): icosapentaenoate biosynthesis V (8-desaturase, lower eukaryotes)
Organism: an organism or community that the file does not name
6 reactions.
The model file names no subsystems; reactions are grouped by the subsystem or pathway that their identifiers have in BiGG, VMH, KEGG or MetaCyc, so a group may be only a fragment of its pathway.

1. rxn40562_c, EC 1.1.1.330
   NAD(P)+ + (3R)-hydroxy-(11Z,14Z,17Z)-eicosatrienoyl-CoA ⇌ H+ + NADH-P-OR-NOP + (11Z,14Z,17Z)-3-oxoeicosatrienoyl-CoA  (cytosol)

2. rxn44578_c
   H+ + Malonyl-CoA + alpha-Linolenoyl-CoA ⇌ CoA + CO2 + (11Z,14Z,17Z)-3-oxoeicosatrienoyl-CoA  (cytosol)

3. rxn40580_c, EC 4.2.1.134
   (3R)-hydroxy-(11Z,14Z,17Z)-eicosatrienoyl-CoA ⇌ H2O + (2E,11Z,14Z,17Z)-eicosatetraenoyl-CoA  (cytosol)

4. rxn42433_c
   NAD + (11Z,14Z,17Z)-eicosa-11,14,17-trienoyl-CoA ⇌ NADH + H+ + (2E,11Z,14Z,17Z)-eicosatetraenoyl-CoA  (cytosol)

5. rxn42693_c
   RH + (11Z,14Z,17Z)-eicosa-11,14,17-trienoyl-CoA ⇌ CoA + (11Z,14Z,17Z)-icosatrienoyl-lipid  (cytosol)

6. rxn48218_c
   O2 + 2 H+ + 2 FERROCYTOCHROME-B5 + (11Z,14Z,17Z)-icosatrienoyl-lipid ⇌ 2 H2O + 2 Cytochromes-B-Oxidized + (8Z,11Z,14Z,17Z)-eicosatetraenoyl-containing glycerolipid  (cytosol)